One subsystem of AGORA2 Bacillus cereus BDRD ST26, a genome-scale metabolic model of Bacillus cereus BDRD ST26, version 2.01: 6 reactions and 6 genes.

reaction | equation | compartment | EC | gene rule | PMID
UDP-apiose:apigenin 7-O-beta-D-glucoside 2-O-beta-D-apiofuranosyltransferase | Apigenin 7-O-beta-D-glucoside + UDP-apiose <=> Apigenin 7-O-[beta-D-apiosyl-(1->2)-beta-D-glucoside] + proton + UDP | cytosol | - | BCERE0013_RS21250 | -
ATP:L-arabinose 1-phosphotransferase | L-arabinose + ATP <=> ADP + beta-L-Arabinose 1-phosphate | cytosol | - | BCERE0013_RS14615 or WP_000416988.1 | -
Beta-2-1 fructan degradation, extracellular | 2 Water + Kestose (2 fru, 1 glc inulin-type fructo-oligosaccharide) => 2 D-Fructose + D-glucose | extracellular space | 3.2.1.65 | - | -
Beta-2-1 fructan degradation, extracellular | 4 Water + Kestopentaose (4 fru, 1 glc inulin-type fructo-oligosaccharide) => 4 D-Fructose + D-glucose | extracellular space | 3.2.1.65 | - | -
Beta-2-1 fructan degradation, extracellular | 3 Water + Kestotetraose (3 fru, 1 glc inulin-type fructo-oligosaccharide) => 3 D-Fructose + D-glucose | extracellular space | 3.2.1.65 | - | -
sucrose hydrolyzing enzyme | Water + Sucrose => D-Fructose + D-glucose | cytosol | 3.2.1.26 | WP_000415195.1 or BCERE0013_RS19245 or WP_001044744.1 | -

Genes: BCERE0013_RS21250, BCERE0013_RS14615, WP_000416988.1, WP_000415195.1, BCERE0013_RS19245, WP_001044744.1

Subsystem: Plant polysaccharide degradation